UDP-N-acetylmuramoyl-pentapeptide biosynthesis I (meso-diaminopimelate containing) in Oribacterium sp. P6A1
Subsystem of Oribacterium_sp._P6A1_[OrispP6A1_FD]-draft (thh32/MiMiC2), a genome-scale metabolic model of Oribacterium sp. P6A1. It holds 6 reactions and 5 genes.

1. Phosphoenolpyruvate:UDP-N-acetyl-D-glucosamine 1-carboxyvinyl-transferase (rxn00461_c0), EC 2.5.1.7
   Phosphoenolpyruvate + UDP-N-acetylglucosamine -> Phosphate + UDP-N-acetylglucosamine enolpyruvate  (cytosol)
   Genes: scaffold00016_33602_34843

2. UDP-N-acetylmuramate:NADP+ oxidoreductase (rxn02284_c0), EC 1.3.1.98, 1.1.1.158
   H+ + NADH + UDP-N-acetylglucosamine enolpyruvate -> NAD + UDP-MurNAc  (cytosol)
   Genes: scaffold00025_25060_25953

3. UDP-N-acetylmuramate:L-alanine ligase (ADP-forming) (rxn02286_c0), EC 6.3.2.8
   ATP + L-Alanine + UDP-MurNAc -> Phosphate + H+ + ADP + UDP-N-acetylmuramoyl-L-alanine  (cytosol)
   Genes: scaffold00004_126214_127536

4. UDP-N-acetylmuramoyl-L-alanine:D-glutamate ligase(ADP-forming) (rxn02008_c0), EC 6.3.2.9
   ATP + D-Glutamate + UDP-N-acetylmuramoyl-L-alanine -> Phosphate + H+ + ADP + UDP-N-acetylmuramoyl-L-alanyl-D-glutamate  (cytosol)
   Genes: scaffold00006_38601_39953

5. UDP-N-acetylmuramoyl-L-alanyl-D-glutamate:(L)-meso-2,6-diaminoheptanedioate gamma-ligase (ADP-forming) (rxn02011_c0), EC 6.3.2.13
   ATP + meso-2,6-Diaminopimelate + UDP-N-acetylmuramoyl-L-alanyl-D-glutamate -> Phosphate + H+ + ADP + UDP-N-acetylmuramoyl-L-alanyl-D-gamma-glutamyl-meso-2-6-diaminopimelate  (cytosol)
   Genes: scaffold00013_21461_22897

6. UDP-N-acetylmuramate:NADP+ oxidoreductase (rxn02285_c0), EC 1.3.1.98, 1.1.1.158
   H+ + NADPH + UDP-N-acetylglucosamine enolpyruvate -> NADP + UDP-MurNAc  (cytosol)
   Genes: scaffold00025_25060_25953